ril1_transposed_filled_constrained (YahyaFarooqi/AntiGEM): genome-scale metabolic model of Bacillus subtilis subsp. subtilis str. 168
File ril1_transposed_filled_constrained.xml in the GitHub repository YahyaFarooqi/AntiGEM.

The model has 340 reactions, 351 metabolites and 334 genes. Metabolites by compartment: cytosol 330, extracellular space 21.
The model file names no subsystems; reactions are grouped by the subsystem or pathway that their identifiers have in BiGG, VMH, KEGG or MetaCyc, so a group may be only a fragment of its pathway.

Subsystems (reactions, genes):
- Lipids: 28, 21
- Nucleotide Salvage Pathway: 26, 19
- Cofactor and Prosthetic Group Biosynthesis: 24, 24
- Membrane Lipid Metabolism: 17, 10
- Cell Envelope Biosynthesis: 17, 18
- Exchange and demand reactions: 16, 0
- Purine and Pyrimidine Biosynthesis: 16, 15
- Valine, leucine, and isoleucine metabolism: 14, 13
- Tyrosine, Tryptophan, and Phenylalanine Metabolism: 12, 13
- Amino acids and related molecules: 11, 12
- Glycolysis / Gluconeogenesis: 10, 14
- Arginine and proline metabolism: 10, 15
- Transport: 9, 12
- Threonine and Lysine Metabolism: 9, 11
- Cell wall: 9, 13
- Folate Metabolism: 8, 10
- Transport, extracellular: 8, 4
- Methionine Metabolism: 7, 6
- Fatty acid synthesis: 7, 9
- Histidine metabolism: 6, 6
- Fatty Acid Degradation: 5, 9
- Citric Acid Cycle: 5, 10
- Alternate Carbon Metabolism: 5, 4
- Pentose phosphate pathway: 5, 4
- Alanine and Aspartate Metabolism: 4, 6
- Glycine and Serine Metabolism: 4, 4
- Nucleotides and nucleic acids: 4, 6
- Membrane bioenergetics: 3, 10
- Valine, leucine and isoleucine degradation: 3, 4
- Pyruvate metabolism: 2, 2
- Coenzymes and prosthetic groups: 2, 2
- Biomass and maintenance functions: 2, 0
- Oxidative Phosphorylation: 2, 12
- Nucleotide Metabolism: 2, 2
- Purine metabolism: 2, 2
- Terpenoid backbone biosynthesis: 2, 0
- Teichoic acid biosynthesis: 2, 3
- Glutamate metabolism: 2, 3
- Ubiquinone and other terpenoid-quinone biosynthesis: 1, 1
- Methane metabolism: 1, 4
- Fructose and mannose metabolism: 1, 2
- Carbohydrate Metabolism: 1, 1
- Sulfur metabolism: 1, 1
- Alternate Carbon, Butanediol Metabolism: 1, 7
- Purine metabolism (De novo): 1, 2
- Glycerolipid metabolism: 1, 2
- ROS Detoxification: 1, 3
- Cholesterol metabolism: 1, 0
- Folate biosynthesis: 1, 1
- Butanoate metabolism: 1, 0
- Glycerophospholipid metabolism: 1, 1
- Pyrimidine metabolism: 1, 1
- Anaplerotic Reactions: 1, 1
- Nucleotides: 1, 1
- Carbohydrates and related molecules: 1, 3
- Phosphate and sulfur: 1, 2
- Aminosugars metabolism: 1, 2
- Glyoxylate and dicarboxylate metabolism: 1, 3

Biomass reaction B subtilis biomass  demand: 0.000367 10-Formyltetrahydrofolate + 0.266902 L-Alanine + 0.00467 AMP + 0.193021 L-Arginine + 0.147987 L-Asparagine + 0.148014 L-Aspartate + 105.053 ATP + 0.003205 Calcium + 5e-06 Cardiolipin B subtilis + 0.000251 CDP + 0.001042 CMP + 0.038902 CTP + 0.05699 L-Cysteine + 0.00011 Diglucosyl 1 2 diacylglycerol + 0.022982 DATP + 0.01738 DCTP + 0.017398 DGTP + 0.022899 DTTP + 0.00345 Iron (Fe3+) + 0.00018 GDP + 0.260335 L-Glutamine + 0.260378 L-Glutamate + 0.408288 Glycine + 0.000503 GMP + 0.003624 Glycerol teichoic acid n45 unlinked unsubstituted + 0.002347 Glycerol teichoic acid n45 unlinked D ala substituted + 0.001819 Glycerol teichoic acid n45 unlinked glucose substituted + 0.062667 GTP + 105 H2O + 0.081739 L-Histidine + 0.269905 L-Isoleucine + 0.706312 Potassium + 0.346445 L-Leucine + 7e-06 Lipoteichoic acid n24 linked glucose substituted + 6e-06 Lipoteichoic acid n24 linked N acetyl D glucosamine + 1.8e-05 Lipoteichoic acid n24 linked D alanine substituted + 1.5e-05 Lipoteichoic acid n24 linked unsubstituted + 0.323093 L-Lysine + 2.2e-05 Lysylphophatidylglycerol + 8.6e-05 Monoglucosyl 1 2 diacylglycerol + 0.113326 L-Methionine + 0.101714 Magnesium + 0.000266 Menaquinol 7 + 0.016164 Nicotinamide adenine dinucleotide + 0.000934 Nicotinamide adenine dinucleotide phosphate + 0.000216 Nicotinamide adenine dinucleotide phosphate - reduced + 0.101817 Peptidoglycan subunit of Bacillus subtilis + 0.000176 Phosphatidylglycerol B subtils + 0.175939 L-Phenylalanine + 0.000918 Diphosphate + 0.160642 L-Proline + 0.00056 Phosphatidylethanolamine B subtilis + 0.216213 L-Serine + 6.6e-05 Triglucosyl 1 2 diacylglycerol + 0.003112 Minor teichoic acid acetylgalactosamine glucose phosphate n30 + 0.186317 L-Threonine + 0.054336 L-Tryptophan + 0.110824 L-Tyrosine + 0.041501 UTP + 0.306734 L-Valine => 104.997 ADP + 105 H+ + 104.986 Phosphate